Exchange/demand reaction in an organism or community that the file does not name
Subsystem of E. coli iJR904 (bioasp/meneco-pp), a genome-scale metabolic model of an organism or community that the file does not name. It holds 118 reactions.
The model file names no subsystems; reactions are grouped by the subsystem or pathway that their identifiers have in BiGG, VMH, KEGG or MetaCyc, so a group may be only a fragment of its pathway.

Boundary reactions, extraorganism, both ways: (S)-Propane-1,2-diol; 1,5-Diaminopentane; Meso-2,6-Diaminoheptanedioate; 2-Dehydro-3-deoxy-D-gluconate; 4-Aminobutanoate; Acetate; Acetoacetate; N-Acetyl-D-glucosamine; N-Acetyl-D-mannosamine; N-Acetylneuraminate; Adenine; ala-D; ala-L; Allantoin; AMP C10H12N5O7P; arg-L; asp-L; Butyrate (n-C4:0); Cob(I)alamin; Choline C5H14NO; Citrate; CO2; L-Carnitine; Cytosine; Cytidine; dad-2; Deoxycytidine; Deoxyinosine; Dimethyl sulfide; Dimethyl sulfoxide; Deoxyuridine; Fe2+; Formate; D-Fructose; fuc1p-L; fuc-L; Fumarate; D-Glucose 6-phosphate; D-Galactose; galct-D; galctn-D; Galactitol; D-Galacturonate; Gamma-butyrobetaine; D-Gluconate; D-Glucarate; D-Glucuronate; glu-L; Glycine; Glycine betaine; Glycerol 3-phosphate; Glycerol; Glycolate C2H3O3; Guanosine; Guanine; H2O; H+; his-L; Hypoxanthine; idon-L; ile-L; Indole; Potassium; lac-D; lac-L; leu-L; lys-L; mal-L; Maltose C12H22O11; Maltohexaose; Maltotriose C18H32O16; D-Mannose 6-phosphate; D-Mannose; Melibiose C12H22O11; met-D; met-L; Sodium; Nicotinate; Ammonium; NMN C11H14N2O8P; Nitrite; Nitrate; O2; Octadecanoate (n-C18:0); Ornithine; phe-L; Phosphate; (R)-Pantothenate; Phenylpropanoate; pro-L; Putrescine; Pyruvate; rib-D; L-Rhamnose; sbt-D; ser-D; ser-L; Sulfate; Spermidine; Sucrose C12H22O11; Taurine C2H7NO3S; Thiamin; thr-L; Thymidine C10H14N2O5; Trimethylamine; Trimethylamine N-oxide; Trehalose; trp-L; Thiosulfate; Tetradecanoate (n-C14:0); tyr-L; Uracil; Urea CH4N2O; Uridine; val-L; Xanthine; Xanthosine; xyl-D.